# Phenylalanine, tyrosine and tryptophan biosynthesis - Salmonella enterica subsp. enterica serovar Paratyphi C
KEGG pathway sei00400
Organism: Salmonella enterica subsp. enterica serovar Paratyphi C (Prokaryotes > Bacteria > Enterobacteria > Salmonella)
Genes are placed on KEGG's reference pathway by orthology. The organism may not use every step.
Class: Metabolism > Amino acid metabolism

Shikimate pathway, phosphoenolpyruvate + erythrose-4P => chorismate (module M00022, complete in this genome)
Step 1: Phosphoenolpyruvate + D-Erythrose 4-phosphate => 2-Dehydro-3-deoxy-D-arabino-heptonate 7-phosphate. Phosphoenolpyruvate + D-Erythrose 4-phosphate + H2O <=> 2-Dehydro-3-deoxy-D-arabino-heptonate 7-phosphate + Orthophosphate (R01826, EC 2.5.1.54). Catalysed by 3-deoxy-7-phosphoheptulonate synthase: aroG (SPC_0756), aroH (SPC_2384).
Step 2: 2-Dehydro-3-deoxy-D-arabino-heptonate 7-phosphate => 3-Dehydroquinate. 2-Dehydro-3-deoxy-D-arabino-heptonate 7-phosphate <=> 3-Dehydroquinate + Orthophosphate (R03083, EC 4.2.3.4). Catalysed by 3-dehydroquinate synthase: aroB (SPC_3555).
Step 3: 3-Dehydroquinate <=> 3-Dehydroshikimate. 3-Dehydroquinate <=> 3-Dehydroshikimate + H2O (R03084, EC 4.2.1.10). Catalysed by 3-dehydroquinate dehydratase I: aroD (SPC_2372).
Step 4: 3-Dehydroshikimate <=> Shikimate. Shikimate + NADP+ <=> 3-Dehydroshikimate + NADPH + H+ (R02413, EC 1.1.1.25, 1.1.1.282). Catalysed by shikimate dehydrogenase: aroE (SPC_3470), aroE (SPC_3944); quinate/shikimate dehydrogenase: aroE (SPC_2371).
Step 5: Shikimate => Shikimate 3-phosphate. ATP + Shikimate <=> ADP + Shikimate 3-phosphate (R02412, EC 2.7.1.71). Catalysed by shikimate kinase: aroL (SPC_0398), aroK (SPC_3556).
Step 6: Shikimate 3-phosphate <=> 5-O-(1-Carboxyvinyl)-3-phosphoshikimate. Phosphoenolpyruvate + Shikimate 3-phosphate <=> Orthophosphate + 5-O-(1-Carboxyvinyl)-3-phosphoshikimate (R03460, EC 2.5.1.19). Catalysed by 3-phosphoshikimate 1-carboxyvinyltransferase: aroA (SPC_0977).
Step 7: 5-O-(1-Carboxyvinyl)-3-phosphoshikimate => Chorismate. 5-O-(1-Carboxyvinyl)-3-phosphoshikimate <=> Chorismate + Orthophosphate (R01714, EC 4.2.3.5). Catalysed by chorismate synthase: aroC (SPC_1321).

Tryptophan biosynthesis, chorismate => tryptophan (module M00023, complete in this genome)
Step 1: Chorismate => Anthranilate. Chorismate + Ammonia <=> Anthranilate + Pyruvate + H2O (R00985, EC 4.1.3.27). Catalysed by anthranilate synthase component I: trpE (SPC_2006); anthranilate synthase/phosphoribosyltransferase: trpD (SPC_2005). Alternatively: Chorismate + L-Glutamine <=> Anthranilate + Pyruvate + L-Glutamate (R00986, EC 4.1.3.27). Catalysed by anthranilate synthase component I: trpE; anthranilate synthase/phosphoribosyltransferase: trpD.
Step 2: Anthranilate <=> N-(5-Phospho-D-ribosyl)anthranilate. N-(5-Phospho-D-ribosyl)anthranilate + Diphosphate <=> Anthranilate + 5-Phospho-alpha-D-ribose 1-diphosphate (R01073, EC 2.4.2.18). Catalysed by anthranilate synthase/phosphoribosyltransferase: trpD.
Step 3: N-(5-Phospho-D-ribosyl)anthranilate <=> 1-(2-Carboxyphenylamino)-1-deoxy-D-ribulose 5-phosphate (R03509, EC 5.3.1.24). Catalysed by indole-3-glycerol phosphate synthase / phosphoribosylanthranilate isomerase: trpC (SPC_2004).
Step 4: 1-(2-Carboxyphenylamino)-1-deoxy-D-ribulose 5-phosphate <=> Indoleglycerol phosphate. 1-(2-Carboxyphenylamino)-1-deoxy-D-ribulose 5-phosphate <=> Indoleglycerol phosphate + CO2 + H2O (R03508, EC 4.1.1.48). Catalysed by indole-3-glycerol phosphate synthase / phosphoribosylanthranilate isomerase: trpC.
Step 5: Indoleglycerol phosphate <=> L-Tryptophan. L-Serine + Indoleglycerol phosphate <=> L-Tryptophan + D-Glyceraldehyde 3-phosphate + H2O (R02722, EC 4.2.1.20). Catalysed by tryptophan synthase alpha chain: trpA (SPC_2002); tryptophan synthase beta chain: trpB (SPC_2003).

Phenylalanine biosynthesis, chorismate => phenylpyruvate => phenylalanine (module M00024, complete in this genome)
Step 1: Chorismate <=> Prephenate (R01715, EC 5.4.99.5). Catalysed by chorismate mutase: aroQ (SPC_2474); chorismate mutase / prephenate dehydratase: pheA (SPC_2777); chorismate mutase / prephenate dehydrogenase: tyrA (SPC_2779).
Step 2: Prephenate => Phenylpyruvate. Prephenate <=> Phenylpyruvate + H2O + CO2 (R01373, EC 4.2.1.51, 4.2.1.91). Catalysed by cyclohexadienyl dehydratase: SPC_1849; chorismate mutase / prephenate dehydratase: pheA.
Step 3: Phenylpyruvate <=> L-Phenylalanine. L-Phenylalanine + 2-Oxoglutarate <=> Phenylpyruvate + L-Glutamate (R00694, EC 2.6.1.1, 2.6.1.57, 2.6.1.9). Catalysed by aspartate aminotransferase: aspC (SPC_0999); histidinol-phosphate aminotransferase: hisC (SPC_1639); aromatic-amino-acid transaminase: tyrB (SPC_4309).

Tyrosine biosynthesis, chorismate => HPP => tyrosine (module M00025, complete in this genome)
Step 1: Chorismate <=> Prephenate. Reaction R01715 (aroQ, pheA, tyrA), as in step 1 of module M00024.
Step 2: Prephenate <=> 3-(4-Hydroxyphenyl)pyruvate. Prephenate + NAD+ <=> 3-(4-Hydroxyphenyl)pyruvate + CO2 + NADH + H+ (R01728, EC 1.3.1.12). Catalysed by chorismate mutase / prephenate dehydrogenase: tyrA.
Step 3: 3-(4-Hydroxyphenyl)pyruvate <=> L-Tyrosine. L-Tyrosine + 2-Oxoglutarate <=> 3-(4-Hydroxyphenyl)pyruvate + L-Glutamate (R00734, EC 2.6.1.1, 2.6.1.57, 2.6.1.9). Catalysed by aspartate aminotransferase: aspC; histidinol-phosphate aminotransferase: hisC; aromatic-amino-acid transaminase: tyrB.

Further reactions
- Prephenate => L-Arogenate. Oxaloacetate + L-Arogenate <=> L-Aspartate + Prephenate (R01731, EC 2.6.1.57). Catalysed by aromatic-amino-acid transaminase: tyrB.
- L-Arogenate => L-Phenylalanine. L-Arogenate <=> L-Phenylalanine + H2O + CO2 (R00691, EC 4.2.1.51, 4.2.1.91). Catalysed by cyclohexadienyl dehydratase: SPC_1849; chorismate mutase / prephenate dehydratase: pheA.
- Shikimate <=> 3-Dehydroshikimate. Shikimate + NAD+ <=> 3-Dehydroshikimate + NADH + H+ (R06847, EC 1.1.1.282). Catalysed by quinate/shikimate dehydrogenase: aroE.
- Indoleglycerol phosphate <=> Indole. Indoleglycerol phosphate <=> Indole + D-Glyceraldehyde 3-phosphate (R02340, EC 4.2.1.20). Catalysed by tryptophan synthase alpha chain: trpA; tryptophan synthase beta chain: trpB.
- Indole => L-Tryptophan. L-Serine + Indole <=> L-Tryptophan + H2O (R00674, EC 4.2.1.20). Catalysed by tryptophan synthase alpha chain: trpA; tryptophan synthase beta chain: trpB.
- Quinate <=> 3-Dehydroquinate. Quinate + NAD+ <=> 3-Dehydroquinate + NADH + H+ (R01872, EC 1.1.1.282). Catalysed by quinate/shikimate dehydrogenase: aroE.
- Quinate <=> 3-Dehydroquinate. Quinate + NADP+ <=> 3-Dehydroquinate + NADPH + H+ (R06846, EC 1.1.1.282). Catalysed by quinate/shikimate dehydrogenase: aroE.

Modules complete in this genome
- Shikimate pathway, phosphoenolpyruvate + erythrose-4P => chorismate (M00022)
- Tryptophan biosynthesis, chorismate => tryptophan (M00023)
- Phenylalanine biosynthesis, chorismate => phenylpyruvate => phenylalanine (M00024)
- Tyrosine biosynthesis, chorismate => HPP => tyrosine (M00025)
